allOutput (diCenzo-GC/S_meliloti_pSymA_swapping): Glycerolipid metabolism
Organism: an organism or community that the file does not name
6 reactions and 22 genes.
The model file names no subsystems; reactions are grouped by the subsystem or pathway that their identifiers have in BiGG, VMH, KEGG or MetaCyc, so a group may be only a fragment of its pathway.

1. UDP-sulfoquinovose:diacylglycerol alpha-D-sulfoquinovosyltransferase (rxn07172), EC 2.4.1.-
   1,2-Diacyl-sn-glycerol dioctadec-11-enoyl + UDP-6-sulfoquinovose ⇌ H+ + UDP + SQDG  (cytosol)
   Genes: Annotated_BL225C.CDS.9710 and Annotated_BL225C.CDS.9711

2. ATP:glycerol 3-phosphotransferase (rxn00615_c0), EC 2.7.1.30
   ATP + Glycerol ⇌ ADP + Glycerol-3-phosphate  (cytosol)
   Genes: Annotated_BL225C.CDS.12268

3. Glycerol:NAD+ oxidoreductase (rxn00762_c0), EC 1.1.1.6
   NAD + Glycerol ⇌ NADH + H+ + Glycerone  (cytosol)
   Genes: Annotated_BL225C.CDS.9511

4. ATP:glycerone phosphotransferase (rxn00744_c0), EC 2.7.1.29
   ATP + Glycerone ⇌ ADP + Glycerone-phosphate  (cytosol)
   Genes: Annotated_BL225C.CDS.13476 or (Annotated_BL225C.CDS.13076 or Annotated_BL225C.CDS.13074) or (Annotated_BL225C.CDS.13073 or Annotated_BL225C.CDS.13075)

5. Glycerol:NAD+ oxidoreductase (rxn00763_c0), EC 1.1.1.-, 1.1.1.1, 1.1.1.21
   NAD + Glycerol ⇌ NADH + H+ + D-Glyceraldehyde  (cytosol)
   Genes: (Annotated_BL225C.CDS.7727 or Annotated_BL225C.CDS.9655 or Annotated_BL225C.CDS.9406 or Annotated_BL225C.CDS.9813 or Annotated_BL225C.CDS.11716 or Annotated_BL225C.CDS.8883 or Annotated_BL225C.CDS.11080 or Annotated_BL225C.CDS.9167) or (Annotated_BL225C.CDS.11286)

6. D-Glyceraldehyde:NAD+ oxidoreductase (rxn01286_c0), EC 1.2.1.3
   NAD + H2O + D-Glyceraldehyde → NADH + 2 H+ + Glycerate  (cytosol)
   Genes: (Annotated_BL225C.CDS.11514 or Annotated_BL225C.CDS.11056) or (Annotated_BL225C.CDS.4108 or Annotated_BL225C.CDS.4109)